# Styrene degradation - Listeria monocytogenes HCC23 (serotype 4a)
KEGG pathway lmh00643
Organism: Listeria monocytogenes HCC23 (serotype 4a) (Prokaryotes > Bacteria > Bacilli > Listeria)
Projected from a reference pathway through KEGG orthologs, so not all of it need apply to this organism.
Class: Metabolism > Xenobiotics biodegradation and metabolism

[Reactions]
Lactoyl-CoA => (S)-Lactate. Lactoyl-CoA + Acetate <=> (S)-Lactate + Acetyl-CoA (R05508, EC 2.8.3.1). Catalysed by propionate CoA-transferase: LMHCC_0372.
Acrylamide => Acrylic acid. Acrylic acid + Ammonia <=> Acrylamide + H2O (R05551, EC 3.5.1.4). Catalysed by amidase: LMHCC_2931.
3-Vinylcatechol => 2-Hydroxy-6-oxoocta-2,4,7-trienoate. 3-Vinylcatechol + Oxygen <=> 2-Hydroxy-6-oxoocta-2,4,7-trienoate (R05404, EC 1.13.11.2). Catalysed by catechol 2,3-dioxygenase: LMHCC_1987.
2-Phenylacetamide => Phenylacetic acid. 2-Phenylacetamide + H2O <=> Phenylacetic acid + Ammonia (R02540, EC 3.5.1.4). Catalysed by amidase: LMHCC_2931.
